Psychrobacter_cryohalolentis_S28_bc23_testmultiplegenomes (TheMEMOLab/SalmonMicrobialGenomeAtlas_SMGA): Pantothenate and CoA biosynthesis
Organism: Psychrobacter cryohalolentis
12 reactions and 7 genes.
The model file names no subsystems; reactions are grouped by the subsystem or pathway that their identifiers have in BiGG, VMH, KEGG or MetaCyc, so a group may be only a fragment of its pathway.

1. ATP pantothenate 4 phosphotransferase, EC 2.7.1.33, 2.7.1.34
   ATP + Pantetheine → H+ + ADP + Pantetheine 4'-phosphate  (cytosol)
   Genes: Psychrobacter_cryohalolentis_S28_bc23__testmultiplegenomes.RAST.CDS.379

2. ATP pantetheine 4 phosphate adenylyltransferase, EC 2.7.7.3
   ATP + Pantetheine 4'-phosphate → Diphosphate + Dephospho-CoA  (cytosol)
   Genes: Psychrobacter_cryohalolentis_S28_bc23__testmultiplegenomes.RAST.CDS.394

3. ATP dephospho CoA 3 phosphotransferase, EC 2.7.1.24
   ATP + Dephospho-CoA → H+ + ADP + CoA  (cytosol)
   Genes: Psychrobacter_cryohalolentis_S28_bc23__testmultiplegenomes.RAST.CDS.67

4. Acyl carrier protein 4 pantetheine phosphohydrolase, EC 3.1.4.14
   2 H+ + Pantetheine 4'-phosphate + Apoprotein → H2O + ACP  (cytosol)
   Genes: unknown gene

5. 2 3 Dihydroxy 3 methylbutanoate NADP plus oxidoreductase isomerizing, EC 1.1.1.86
   H+ + NADPH + alac_S ⇌ NADP+ + (R)-2,3-Dihydroxy-3-methylbutanoate  (cytosol)
   Genes: Psychrobacter_cryohalolentis_S28_bc23__testmultiplegenomes.RAST.CDS.588

6. 2 3 Dihydroxy 3 methylbutanoate hydro lyase, EC 4.2.1.9
   (R)-2,3-Dihydroxy-3-methylbutanoate → H2O + 3-Methyl-2-oxobutanoate  (cytosol)
   Genes: Psychrobacter_cryohalolentis_S28_bc23__testmultiplegenomes.RAST.CDS.1189

7. 5 10 Methylenetetrahydrofolate 3 methyl 2 oxobutanoate hydroxymethyltransferase, EC 2.1.2.11
   H2O + 5,10-Methylenetetrahydrofolate + 3-Methyl-2-oxobutanoate ⇌ 5,6,7,8-Tetrahydrofolate + 2-Dehydropantoate  (cytosol)
   Genes: Psychrobacter_cryohalolentis_S28_bc23__testmultiplegenomes.RAST.CDS.129

8. ATP pantothenate 4 phosphotransferase, EC 2.7.1.33
   ATP + N-[(R)-pantothenoyl]-L-cysteinate → H+ + ADP + N-((R)-4-Phosphopantothenoyl)-L-cysteine  (cytosol)
   Genes: Psychrobacter_cryohalolentis_S28_bc23__testmultiplegenomes.RAST.CDS.379

9. N R 4 Phosphopantothenoyl L cysteine carboxy lyase, EC 4.1.1.36
   H+ + N-((R)-4-Phosphopantothenoyl)-L-cysteine → CO2 + Pantetheine 4'-phosphate  (cytosol)
   Genes: Psychrobacter_cryohalolentis_S28_bc23__testmultiplegenomes.RAST.CDS.2285

10. ATP pantothenate 4 phosphotransferase, EC 2.7.1.33
   ATP + pnto_R → H+ + ADP + D-4'-Phosphopantothenate  (cytosol)
   Genes: Psychrobacter_cryohalolentis_S28_bc23__testmultiplegenomes.RAST.CDS.379

11. 4 Phosphopantothenate L cysteine ligase, EC 6.3.2.5
   CTP + L-Cysteine + D-4'-Phosphopantothenate → 2 H+ + Diphosphate + CMP + N-((R)-4-Phosphopantothenoyl)-L-cysteine  (cytosol)
   Genes: Psychrobacter_cryohalolentis_S28_bc23__testmultiplegenomes.RAST.CDS.2285

12. 4 Phosphopantothenate L cysteine ligase, EC 6.3.2.5, 6.3.2.51
   ATP + L-Cysteine + D-4'-Phosphopantothenate → 2 H+ + Diphosphate + AMP + N-((R)-4-Phosphopantothenoyl)-L-cysteine  (cytosol)
   Genes: Psychrobacter_cryohalolentis_S28_bc23__testmultiplegenomes.RAST.CDS.2285

Genes: Psychrobacter_cryohalolentis_S28_bc23__testmultiplegenomes.RAST.CDS.67, Psychrobacter_cryohalolentis_S28_bc23__testmultiplegenomes.RAST.CDS.1189, Psychrobacter_cryohalolentis_S28_bc23__testmultiplegenomes.RAST.CDS.129, Psychrobacter_cryohalolentis_S28_bc23__testmultiplegenomes.RAST.CDS.379, Psychrobacter_cryohalolentis_S28_bc23__testmultiplegenomes.RAST.CDS.394, Psychrobacter_cryohalolentis_S28_bc23__testmultiplegenomes.RAST.CDS.588, Psychrobacter_cryohalolentis_S28_bc23__testmultiplegenomes.RAST.CDS.2285